Cardiolipin Biosynthesis CL(i-13:0/a-21:0/i-22:0/24:0) (SMP0370778)

Organism: Homo sapiens
Category: Metabolite Pathway / Metabolic

Reactions among these elements:
1. Dihydroxyacetone phosphate + NADH => Glycerol 3-phosphate + NAD; enzyme: Glycerol-3-phosphate dehydrogenase [NAD(+)], cytoplasmic (GPD1)
2. Isotridecanoyl-CoA + Glycerol 3-phosphate => Coenzyme A + LysoPA(i-13:0/0:0); enzyme: Glycerol-3-phosphate acyltransferase (GPAM)
3. LysoPA(i-13:0/0:0) + Anteisoheneicosanoyl-CoA => PA(i-13:0/a-21:0) + Coenzyme A; enzyme: 1-Acyl-sn-glycerol-3-phosphate acyltransferase epsilon (AGPAT5)
4. Cytidine triphosphate + PA(i-13:0/a-21:0) => Pyrophosphate + CDP-DG(i-13:0/a-21:0); enzyme: Phosphatidate cytidylyltransferase 2 (CDS2)
5. CDP-DG(i-13:0/a-21:0) + Glycerol 3-phosphate => PGP(i-13:0/a-21:0) + Cytidine monophosphate; enzyme: CDP-diacylglycerol--glycerol-3-phosphate 3-phosphatidyltransferase, mitochondrial (PGS1)

Proteins:
Glycerol-3-phosphate dehydrogenase [NAD(+)], cytoplasmic (GPD1, P21695); 1-Acyl-sn-glycerol-3-phosphate acyltransferase epsilon (AGPAT5, Q9NUQ2); Phosphatidate cytidylyltransferase 2 (CDS2, O95674); CDP-diacylglycerol--glycerol-3-phosphate 3-phosphatidyltransferase, mitochondrial (PGS1, Q32NB8); Phosphatidylglycerophosphatase and protein-tyrosine phosphatase 1 (PTPMT1, Q8WUK0); Cardiolipin synthase (CRLS1, Q9UJA2); Glycerol-3-phosphate acyltransferase

Genes in the diagram:
GPAM

Metabolites:
Anteisoheneicosanoyl-CoA; CDP-DG(i-13:0/a-21:0); Coenzyme A; Cytidine monophosphate; Cytidine triphosphate; Dihydroxyacetone phosphate; Glycerol 3-phosphate; Hydrogen Ion; Isotridecanoyl-CoA; LysoPA(i-13:0/0:0); NAD; NADH; PA(i-13:0/a-21:0); PG(16:0/16:0); PGP(i-13:0/a-21:0); Phosphate; Pyrophosphate; Water

Description:
Cardiolipin (CL) is an important component of the inner mitochondrial membrane where it constitutes about 20% of the total lipid composition. It is essential for the optimal function of numerous enzymes that are involved in mitochondrial energy metabolism (Wikipedia). Cardiolipin biosynthesis occurs mainly in the mitochondria, but there also exists an alternative synthesis route for CDP-diacylglycerol that takes place in the endoplasmic reticulum. This second route may supplement this pathway. All membrane-localized enzymes are coloured dark green in the image. First, dihydroxyacetone phosphate (or glycerone phosphate) from glycolysis is used by the cytosolic enzyme glycerol-3-phosphate dehydrogenase [NAD(+)] to synthesize sn-glycerol 3-phosphate. Second, the mitochondrial outer membrane enzyme glycerol-3-phosphate acyltransferase esterifies an acyl-group to the sn-1 position of sn-glycerol 3-phosphate to form 1-acyl-sn-glycerol 3-phosphate (lysophosphatidic acid or LPA). Third, the enzyme 1-acyl-sn-glycerol-3-phosphate acyltransferase converts LPA into phosphatidic acid (PA or 1,2-diacyl-sn-glycerol 3-phosphate) by esterifying an acyl-group to the sn-2 position of the glycerol backbone. PA is then transferred to the inner mitochondrial membrane to continue cardiolipin synthesis. Fourth, magnesium-dependent phosphatidate cytidylyltransferase catalyzes the conversion of PA into CDP-diacylglycerol. Fifth, CDP-diacylglycerol--glycerol-3-phosphate 3-phosphatidyltransferase synthesizes phosphatidylglycerophosphate (PGP). Sixth, phosphatidylglycerophosphatase and protein-tyrosine phosphatase dephosphorylates PGP to form phosphatidylglycerol (PG). Last, cardiolipin synthase catalyzes the synthesis of cardiolipin by transferring a phosphatidyl group from a second CDP-diacylglycerol to PG. It requires a divalent metal cation cofactor.

References:
PMID 16678169, PMID 21173190, PMID 22409430, PMID 18238778, PMID 16460752, PMID 24549054, PMID 7772607, PMID 14702039, PMID 17974005